One subsystem of GCA_000024265.1 (dienerlab/2026_strain_course), a genome-scale metabolic model of an organism or community that the file does not name: 3 reactions and 1 gene.

reaction | equation | compartment | EC | gene rule | PMID
3-oxoadipate:NAD+ oxidoreductase | H+ + NADH + Maleylacetate -> NAD + 3-Oxoadipate | cytosol | 1.3.1.32 | CP001726_1_1834 | -
3-oxoadipate:NADP+ oxidoreductase | H+ + NADPH + Maleylacetate -> NADP + 3-Oxoadipate | cytosol | 1.3.1.32 | CP001726_1_1834 | -
maleylacetate reductase | H+ + NADH + 5-Methylmaleylacetate -> NAD + 2-Methyl-3-oxoadipate | cytosol | 1.3.1.32 | CP001726_1_1834 | -

Subsystem: 4-nitrophenol degradation II